Fatty acid biosynthesis in Escherichia coli MP021552 8
Subsystem of AGORA2 Escherichia coli MP021552 8, a genome-scale metabolic model of Escherichia coli MP021552 8, version 2.01. It holds 3 reactions and 2 genes.

- 3-Hydroxy-OPC4-CoA + Nicotinamide adenine dinucleotide <-> 3-Oxo-OPC4-CoA + proton + Nicotinamide adenine dinucleotide - reduced in the cytosol. 3-Hydroxy-OPC4-CoA :NAD+ Oxidoreductase, encoded by ECMP0215528_RS21615 or ECMP0215528_RS13580.
- 3-Hydroxy-OPC6-CoA + Nicotinamide adenine dinucleotide <-> 3-Oxo-OPC6-CoA + proton + Nicotinamide adenine dinucleotide - reduced in the cytosol. 3-Hydroxy-OPC6-CoA:NAD+ Oxidoreductase, encoded by ECMP0215528_RS13580 or ECMP0215528_RS21615.
- 3-Hydroxy-OPC8-CoA + Nicotinamide adenine dinucleotide <-> 3-Oxo-OPC8-CoA + proton + Nicotinamide adenine dinucleotide - reduced in the cytosol. 3-Hydroxy-OPC8-CoA:NAD+ Oxidoreductase, encoded by ECMP0215528_RS21615 or ECMP0215528_RS13580.